# Oxidative phosphorylation - Prochlorococcus marinus MIT 9515
KEGG pathway pmc00190
Organism: Prochlorococcus marinus MIT 9515 (Prokaryotes > Bacteria > Cyanobacteriota > Prochlorococcus)
Genes are placed on KEGG's reference pathway by orthology. The organism may not use every step.
Class: Metabolism > Energy metabolism

Reactions
  Ubiquinone + NADH + H+ => Ubiquinol + NAD+. Ubiquinone + NADH + H+ + 4 H+ <=> Ubiquinol + NAD+ + 4 H+ (R11945, EC 7.1.1.2). Catalysed by NAD(P)H-quinone oxidoreductase subunit 1: ndhA (P9515_01891); NAD(P)H-quinone oxidoreductase subunit 2: ndhB (P9515_04971); NAD(P)H-quinone oxidoreductase subunit 3: ndhC (P9515_03271); NAD(P)H-quinone oxidoreductase subunit 4: P9515_01781, P9515_06591; NAD(P)H-quinone oxidoreductase subunit 4L: ndhE (P9515_01861); NAD(P)H-quinone oxidoreductase subunit 5: ndhF (P9515_01771); NAD(P)H-quinone oxidoreductase subunit 6: ndhG (P9515_01871); NAD(P)H-quinone oxidoreductase subunit H: ndhH (P9515_02011); NAD(P)H-quinone oxidoreductase subunit I: ndhI (P9515_01881); NAD(P)H-quinone oxidoreductase subunit J: ndhJ (P9515_03251); NAD(P)H-quinone oxidoreductase subunit K: ndhK (P9515_03261); NAD(P)H-quinone oxidoreductase subunit L: ndhL (P9515_06351); NAD(P)H-quinone oxidoreductase subunit M: P9515_01731; NAD(P)H-quinone oxidoreductase subunit N: P9515_17411.

Other genes on the map
  cyoE (P9515_05101): putative protoheme IX farnesyltransferase [K02257; EC 2.5.1.141]
  cyoC (P9515_05061): Cytochrome c oxidase, subunit III [K02276; EC 7.1.1.9]
  ctaE (P9515_12651): possible cytochrome c oxidase subunit III [K02276; EC 7.1.1.9]
  cyoB (P9515_05071): Cytochrome c oxidase, subunit I [K02274; EC 7.1.1.9]
  P9515_12641: cytochrome c oxidase subunit I [K02274; EC 7.1.1.9]
  cyoA (P9515_05081): putative cytochrome c oxidase, subunit 2 [K02275; EC 7.1.1.9]
  P9515_12631: possible cytochrome c oxidase subunit II [K02275; EC 7.1.1.9]
  ctaA (P9515_05091): Uncharacterized protein required for cytochrome oxidase assembly [K02259; EC 1.17.99.9]
  atpA (P9515_16301): ATP synthase F1, alpha subunit [K02111; EC 7.1.2.2, 7.2.2.1]
  atpD (P9515_16171): ATP synthase F1, beta subunit [K02112; EC 7.1.2.2, 7.2.2.1]
  P9515_16291: ATP synthase gamma subunit [K02115]
  atpH (P9515_16311): ATP synthase, delta (OSCP) subunit [K02113]
  atpC (P9515_16181): ATP synthase, Epsilon subunit [K02114]
  atpB (P9515_16351): ATP synthase A subunit [K02108]
  P9515_16321: ATP synthase B/B' CF(0) [K02109]
  P9515_16331: ATP synthase B/B' CF(0) [K02109]
  atpE (P9515_16341): ATP synthase subunit c [K02110]
  P9515_05581: putative inorganic pyrophosphatase [K01507; EC 3.6.1.1]
  P9515_05751: Inorganic pyrophosphatase [K01507; EC 3.6.1.1]
  ppk (P9515_18871): putative Polyphosphate kinase [K00937; EC 2.7.4.1]

Modules complete in this genome
  NAD(P)H:quinone oxidoreductase, chloroplasts and cyanobacteria (M00145)
  Cytochrome c oxidase, prokaryotes (M00155)
  F-type ATPase, prokaryotes and chloroplasts (M00157)
